One subsystem of Lreu_ra_me (Lactobacillus_reuteri_MM41A_GEM), a genome-scale metabolic model of Limosilactobacillus reuteri: 4 reactions and 3 genes.

1. phosphopantothenoylcysteine synthetase
   (R)-4'-phosphopantothenate + CTP + L-cysteine → CMP + diphosphate + H+ + (R)-4'-phosphopantothenoyl-L-cysteine  (unknownCompartment1)
   Genes: MBLCLPDI_01306

2. phosphopantothenoylcysteine decarboxylase;4'-phosphopantothenoylcysteine decarboxylase
   H+ + (R)-4'-phosphopantothenoyl-L-cysteine → CO2 + 4'-phosphopantetheine  (unknownCompartment1)
   Genes: MBLCLPDI_01306

3. 4'-phosphopantetheine adenylyltransferase;pantetheine-phosphate adenylyltransferase;4'-phosphopantotheine adenylyltransferase
   ATP + 4'-phosphopantetheine + H+ → 3'-dephospho-CoA + diphosphate  (unknownCompartment1)
   Genes: MBLCLPDI_00723

4. dephospho-CoA kinase
   ATP + 3'-dephospho-CoA → ADP + coenzyme A + H+  (unknownCompartment1)
   Genes: MBLCLPDI_01380

Subsystem: coenzyme A biosynthesis I (prokaryotic)